Sphingolipid metabolism in Staphylococcus lugdunensis VCU139
Subsystem of AGORA2 Staphylococcus lugdunensis VCU139, a genome-scale metabolic model of Staphylococcus lugdunensis VCU139, version 2.01. It holds 3 reactions and 3 genes.

- H2O + sphingomyelin betaine => choline phosphate(1-) + N-acylsphingosine + H+ in the cytosol. Sphingomyelin Phosphodiesterase (EC 3.1.4.12), encoded by SEVCU139_RS05175 or SEVCU139_RS09355.
- Phosphodimethylethanolamine + S-Adenosyl-L-methionine <=> S-Adenosyl-L-homocysteine + choline phosphate(1-) in the cytosol. S-Adenosyl-L-Methionine:Phosphodimethylethanolamine N-Methyltransferase (EC 2.1.1.103), encoded by cobA [WP_002478707.1].
- N-methylethanolaminium phosphate(1-) + S-Adenosyl-L-methionine <=> Phosphodimethylethanolamine + S-Adenosyl-L-homocysteine + 2 H+ in the cytosol. S-Adenosyl-L-Methionine:Methylethanolamine Phosphate N-Methyltransferase (EC 2.1.1.103), encoded by cobA [WP_002478707.1].